Thiamine metabolism in Latilactobacillus sakei
Subsystem of Latilactobacillus_sakei_ELA214391_testmultiplegenomes (TheMEMOLab/SalmonMicrobialGenomeAtlas_SMGA), a genome-scale metabolic model of Latilactobacillus sakei. It holds 6 reactions and 7 genes.

1. Thiamin Pyrophosphokinase (Ec 2.7.6.2) (TMDPK)
   ATP + Thiamin -> AMP + H+ + Thiamine diphosphate  (cytosol)
   Genes: Latilactobacillus_sakei_ELA214391__testmultiplegenomes.RAST.CDS.762

2. thiaminase (TMN), EC 3.5.99.2
   H2O + Thiamin -> 4-Amino-5-hydroxymethyl-2-methylpyrimidine + 4-Methyl-5-(2-hydroxyethyl)-thiazole + H+  (cytosol)
   Genes: Latilactobacillus_sakei_ELA214391__testmultiplegenomes.RAST.CDS.1149

3. hydroxymethylpyrimidine kinase (ATP) (HMPK1), EC 2.7.1.49
   4-Amino-5-hydroxymethyl-2-methylpyrimidine + ATP -> 4-Amino-2-methyl-5-phosphomethylpyrimidine + ADP + H+  (cytosol)
   Genes: (Latilactobacillus_sakei_ELA214391__testmultiplegenomes.RAST.CDS.1039 or Latilactobacillus_sakei_ELA214391__testmultiplegenomes.RAST.CDS.1463 or Latilactobacillus_sakei_ELA214391__testmultiplegenomes.RAST.CDS.67) or (Latilactobacillus_sakei_ELA214391__testmultiplegenomes.RAST.CDS.1039 or Latilactobacillus_sakei_ELA214391__testmultiplegenomes.RAST.CDS.67)

4. phosphomethylpyrimidine kinase (PMPK), EC 2.7.4.7
   4-Amino-2-methyl-5-phosphomethylpyrimidine + ATP -> 2-Methyl-4-amino-5-hydroxymethylpyrimidine diphosphate + ADP  (cytosol)
   Genes: Latilactobacillus_sakei_ELA214391__testmultiplegenomes.RAST.CDS.67 or Latilactobacillus_sakei_ELA214391__testmultiplegenomes.RAST.CDS.1463 or Latilactobacillus_sakei_ELA214391__testmultiplegenomes.RAST.CDS.1039

5. thiamine-phosphate diphosphorylase (TMPPP), EC 2.5.1.3
   2-Methyl-4-amino-5-hydroxymethylpyrimidine diphosphate + 4-Methyl-5-(2-phosphoethyl)-thiazole + H+ -> Diphosphate + Thiamin monophosphate  (cytosol)
   Genes: Latilactobacillus_sakei_ELA214391__testmultiplegenomes.RAST.CDS.66

6. hydroxyethylthiazole kinase (HETZK), EC 2.7.1.50
   4-Methyl-5-(2-hydroxyethyl)-thiazole + ATP -> 4-Methyl-5-(2-phosphoethyl)-thiazole + ADP + H+  (cytosol)
   Genes: Latilactobacillus_sakei_ELA214391__testmultiplegenomes.RAST.CDS.68

Genes: Latilactobacillus_sakei_ELA214391__testmultiplegenomes.RAST.CDS.68, Latilactobacillus_sakei_ELA214391__testmultiplegenomes.RAST.CDS.1039, Latilactobacillus_sakei_ELA214391__testmultiplegenomes.RAST.CDS.1463, Latilactobacillus_sakei_ELA214391__testmultiplegenomes.RAST.CDS.67, Latilactobacillus_sakei_ELA214391__testmultiplegenomes.RAST.CDS.762, Latilactobacillus_sakei_ELA214391__testmultiplegenomes.RAST.CDS.1149, Latilactobacillus_sakei_ELA214391__testmultiplegenomes.RAST.CDS.66